AGORA 1.03 Weissella confusa LBAE C39-2: Pyrimidine synthesis
Organism: Weissella confusa LBAE C39-2
24 reactions and 16 genes.

- 2 ATP + L-glutamine + H2O + Bicarbonate → 2 ADP + Carbamoyl phosphate + L-glutamate(1-) + 2 H+ + phosphate in the cytosol. Carbamoyl-Phosphate Synthase (Glutamine-Hydrolysing) (EC 6.3.5.5), encoded by 1127131.3.peg.1557 or 1127131.3.peg.1558 or 1127131.3.peg.630 or 1127131.3.peg.631.
- L-aspartate(1-) + Carbamoyl phosphate → N-Carbamoyl-L-aspartate + H+ + phosphate in the cytosol. aspartate carbamoyltransferase (EC 2.1.3.2), encoded by 1127131.3.peg.633.
- (S)-dihydroorotate + H2O ⇌ N-Carbamoyl-L-aspartate + H+ in the cytosol. Dihydroorotase (EC 3.5.2.3), encoded by 1127131.3.peg.632.
- ATP + L-glutamine + H2O + UTP → ADP + CTP + L-glutamate(1-) + 2 H+ + phosphate in the cytosol. CTP Synthase (Glutamine) (EC 6.3.4.2), encoded by 1127131.3.peg.494.
- (S)-dihydroorotate + Ubiquinone-8 → Orotate + Ubiquinol-8 in the cytosol. dihydoorotic acid dehydrogenase (quinone8), encoded by 1127131.3.peg.629 or 1127131.3.peg.803.
- Orotate + 5-Phospho-alpha-D-ribose 1-diphosphate → Orotidine 5-phosphate + Diphosphate in the cytosol. Orotidine-5-phosphate pyrophosphate phosphoribosyltransferase, encoded by 1127131.3.peg.627.
- H+ + Orotidine 5-phosphate → CO2 + UMP in the cytosol. Orotidine-5-Phosphate Decarboxylase (EC 4.1.1.23), encoded by 1127131.3.peg.628.
- (S)-dihydroorotate + Menaquinone 8 → Menaquinol 8 + Orotate in the cytosol. dihydroorotic acid (menaquinone-8), encoded by 1127131.3.peg.629 or 1127131.3.peg.803.
- GTP + Thymidine → dTMP + GDP + H+ in the cytosol. thymidine kinase GTPThymidine, no gene assigned.
- ATP + Uridine → ADP + H+ + UMP in the cytosol. Uridine Kinase (ATP:Uridine) (EC 2.7.1.213, 2.7.1.48), encoded by g.24438.CDS.1638.
- Cytidine + dCTP → CMP + dCDP + H+ in the cytosol. cytidine kinase (dCTP:Cytidine), encoded by g.24438.CDS.1638.
- Cytidine + dUTP → CMP + dUDP + H+ in the cytosol. cytidine kinase (dUTP:Cytidine), encoded by g.24438.CDS.1638.
- Cytidine + dATP → CMP + dADP + H+ in the cytosol. cytidine kinase (dATP:Cytidine), encoded by g.24438.CDS.1638.
- Cytidine + dGTP → CMP + dGDP + H+ in the cytosol. cytidine kinase (dGTP:Cytidine), encoded by g.24438.CDS.1638.
- Cytidine + dTTP → CMP + dTDP + H+ in the cytosol. cytidine kinase (dTTP:Cytidine), encoded by g.24438.CDS.1638.
- GTP + Uridine → GDP + H+ + UMP in the cytosol. uridine kinase (GTP:Uridine) (EC 2.7.1.48), encoded by g.24438.CDS.1638.
- ITP(3-) + Uridine → H+ + IDP(3-) + UMP in the cytosol. Urik3 (EC 2.7.1.48), encoded by g.24438.CDS.1638.
- Uridine + UTP → H+ + UDP + UMP in the cytosol. uridine kinase (UTP:Uridine), encoded by g.24438.CDS.1638.
- dCTP + Uridine → dCDP + H+ + UMP in the cytosol. uridine kinase (dCTP:Uridine), encoded by g.24438.CDS.1638.
- dUTP + Uridine → dUDP + H+ + UMP in the cytosol. uridine kinase (dUTP:Uridine), encoded by g.24438.CDS.1638.
- dATP + Uridine → dADP + H+ + UMP in the cytosol. uridine kinase (dATP:Uridine), encoded by g.24438.CDS.1638.
- dGTP + Uridine → dGDP + H+ + UMP in the cytosol. uridine kinase (dGTP:Uridine), encoded by g.24438.CDS.1638.
- dTTP + Uridine → dTDP + H+ + UMP in the cytosol. uridine kinase (dTTP:Uridine), encoded by g.24438.CDS.1638.
- alpha-D-Ribose 5-phosphate + uracil ⇌ H2O + Pseudouridine 5-phosphate in the cytosol. yUMP synthetase, encoded by (g.24438.CDS.417 and g.24438.CDS.104) or unknown genes and g.24438.CDS.1841 and g.24438.CDS.260).

Genes: 1127131.3.peg.633, 1127131.3.peg.1557, 1127131.3.peg.1558, 1127131.3.peg.630, 1127131.3.peg.631, 1127131.3.peg.494, 1127131.3.peg.629, 1127131.3.peg.803, 1127131.3.peg.632, 1127131.3.peg.628, 1127131.3.peg.627, g.24438.CDS.1638, g.24438.CDS.417, g.24438.CDS.104, g.24438.CDS.1841, g.24438.CDS.260